AGORA 1.03 Prevotella pallens ATCC 700821: Glycine, serine, alanine, and threonine metabolism
Organism: Prevotella pallens ATCC 700821
14 reactions and 19 genes.

reaction | equation | compartment | EC | gene rule | PMID
aspartate-semialdehyde dehydrogenase | L-Aspartate 4-semialdehyde + NADP+ + phosphate <-> 4-Phospho-L-aspartate + H+ + NADPH | cytosol | 1.2.1.11 | 997353.4.peg.681 | -
aspartate kinase | L-aspartate(1-) + ATP <-> 4-Phospho-L-aspartate + ADP | cytosol | 2.7.2.4 | 997353.4.peg.1164 or 997353.4.peg.1165 | -
choline dehydrogenase | Choline + NAD+ -> betaine aldehyde + H+ + NADH | cytosol | 1.1.1, 1.1.1.1 | g.28900.CDS.2006 | -
3-Phospho-D-glycerateNAD+ 2-oxidoreductase | 3-Phospho-D-glycerate + NAD+ <-> 3-phosphonatooxypyruvate(3-) + H+ + NADH | cytosol | - | 997353.4.peg.1418 or 997353.4.peg.1543 | -
Phosphoserine Transaminase | 3-phosphonatooxypyruvate(3-) + L-glutamate(1-) -> 2-Oxoglutarate + O-Phospho-L-serine | cytosol | 2.6.1.52 | 997353.4.peg.1544 or 997353.4.peg.32 | -
Phosphoserine Phosphatase (L-Serine) | H2O + O-Phospho-L-serine -> phosphate + L-serine | cytosol | 3.1.3.3 | 997353.4.peg.1221 or 997353.4.peg.527 | -
Glycine Hydroxymethyltransferase, Reversible | L-serine + 5,6,7,8-Tetrahydrofolate <-> Glycine + H2O + 5,10-Methylenetetrahydrofolate | cytosol | 2.1.2.1 | 997353.4.peg.2421 | -
glycine-cleavage complex | Glycine + H+ + Lipoylprotein -> S-Aminomethyldihydrolipoylprotein + CO2 | cytosol | 1.4.4.2 | g.28900.CDS.1534 or g.28900.CDS.1635 | -
glycine cleavage complex | S-Aminomethyldihydrolipoylprotein + 5,6,7,8-Tetrahydrofolate -> Dihydrolipolprotein + 5,10-Methylenetetrahydrofolate + Ammonium | cytosol | 2.1.2.10 | (g.28900.CDS.1263 and g.28900.CDS.1408) or g.28900.CDS.1736 | -
glycine-cleavage complex | Dihydrolipolprotein + NAD+ -> H+ + Lipoylprotein + NADH | cytosol | 1.8.1.4 | g.28900.CDS.1219 or (g.28900.CDS.1263 and unknown gene) or (g.28900.CDS.1534 and g.28900.CDS.1263 and g.28900.CDS.1635) | -
glycine C-acetyltransferase | Acetyl-CoA + Glycine <-> L-2-amino-3-oxobutanoic acid + CoA | cytosol | 2.3.1.29, 2.3.1.37 | 997353.4.peg.124 | -
L-2-amino-3-oxobutanoate decarboxylation (spontaneous) | L-2-amino-3-oxobutanoic acid + H+ -> ammonioacetone + CO2 | cytosol | 1.1.1.381 | unknown gene | -
L-threonine dehydrogenase | NAD+ + L-threonine -> L-2-amino-3-oxobutanoic acid + H+ + NADH | cytosol | 1.1.1.103 | 997353.4.peg.123 | -
L-Threonine Deaminase | L-threonine -> 2-Oxobutanoate + Ammonium | cytosol | 4.3.1.19 | - | -

Genes: 997353.4.peg.681, 997353.4.peg.1164, 997353.4.peg.1165, g.28900.CDS.2006, g.28900.CDS.1534, g.28900.CDS.1635, g.28900.CDS.1263, g.28900.CDS.1408, g.28900.CDS.1736, g.28900.CDS.1219, 997353.4.peg.2421, 997353.4.peg.124, 997353.4.peg.1418, 997353.4.peg.1543, 997353.4.peg.1544, 997353.4.peg.32, 997353.4.peg.1221, 997353.4.peg.527, 997353.4.peg.123